Mergem of draft translated to metanetx (mergem v1.1.0) (natJimenez/eukaryo_methods): reductive TCA cycle II
Organism: an organism or community that the file does not name
4 reactions and 11 genes.
The model file names no subsystems; reactions are grouped by the subsystem or pathway that their identifiers have in BiGG, VMH, KEGG or MetaCyc, so a group may be only a fragment of its pathway.

1. fumarase C (MNXR99705)
   (S)-malate <=> fumarate + H2O  (cytosol)
   Genes: gp_EGW__ZERO____FIVE____SEVEN____SIX____TWO______FOUR____SIX______ONE__

2. succinate dehydrogenase (ubiquinone) (MNXR143783)
   a menaquinol + fumarate <=> a menaquinone + succinate  (cytosol)
   Genes: gp_EGW__ZERO____NINE____ZERO____FOUR____ONE______FOUR____SIX______ONE__ or gp_EGV__NINE____TWO____EIGHT____NINE____FIVE______FOUR____SIX______ONE__ or gp_EGW__ONE____FOUR____ONE____SEVEN____TWO______FOUR____SIX______ONE__ or gp_EGW__ZERO____EIGHT____FIVE____SIX____NINE______FOUR____SIX______ONE__

3. succinyl-CoA synthetase (MNXR104635)
   succinate + CoA + ATP <=> succinyl-CoA + ADP + phosphate  (cytosol)
   Genes: gp_EGV__NINE____SEVEN____SEVEN____THREE____NINE______FOUR____SIX______ONE__ or gp_EGV__NINE____ONE____FIVE____SEVEN____ZERO______FOUR____SIX______ONE__ or gp_EGV__NINE____THREE____TWO____ZERO____EIGHT______FOUR____SIX______ONE__ or gp_EGV__NINE____SEVEN____ONE____THREE____FIVE______FOUR____SIX______ONE__

4. malate dehydrogenase (MNXR101439)
   (S)-malate + NAD+ <=> oxaloacetate + NADH + H+  (cytosol)
   Genes: gp_EGW__ZERO____ONE____EIGHT____THREE____FIVE______FOUR____SIX______ONE__ or gp_EGW__ZERO____ZERO____THREE____FIVE____EIGHT______FOUR____SIX______ONE__